One subsystem of The Consensus Genome-Scale Metabolic Model of Yeast (hongzhonglu/digital_cell_course), a genome-scale metabolic model of Saccharomyces cerevisiae S288C: 11 reactions and 12 genes.

1. 5'-nucleotidase (CMP), EC 3.1.3.-
   CMP + H2O => cytidine + phosphate  (cytoplasm)
   Genes: PHM8 or SDT1
   Evidence: PMID 11934891, 23670538
   KEGG R00511; MetaNetX MNXR102034

2. 5'-nucleotidase (UMP), EC 3.1.3.-
   H2O + UMP => phosphate + uridine  (cytoplasm)
   Genes: PHM8 or SDT1
   Evidence: PMID 11934891, 23670538
   KEGG R00963; MetaNetX MNXR102032

3. NADH kinase, EC 2.7.1.23, 2.7.1.86
   ATP + NADH => ADP + H+ + NADPH  (cytoplasm)
   Genes: YEF1 or UTR1
   Evidence: PMID 15978040
   KEGG R00105; MetaNetX MNXR106390

4. NAPRtase, EC 6.3.4.21
   ATP + H+ + nicotinate + PRPP => ADP + diphosphate + nicotinic acid D-ribonucleotide + phosphate  (mitochondrion)
   Genes: NPT1
   KEGG R01724; MetaNetX MNXR101909

5. nicotinate-nucleotide diphosphorylase (carboxylating), EC 2.4.2.19
   2 H+ + PRPP + quinolinate => CO2 + diphosphate + nicotinic acid D-ribonucleotide  (cytoplasm)
   Genes: BNA6
   KEGG R03348; MetaNetX MNXR101980

6. nicotinate-nucleotide adenylyltransferase, EC 2.7.7.1, 2.7.7.18
   ATP + H+ + nicotinic acid D-ribonucleotide => deamido-NAD(+) + diphosphate  (cytoplasm)
   Genes: NMA2 or NMA1
   Evidence: PMID 15078171
   KEGG R03005; MetaNetX MNXR101978

7. NAD synthase, EC 6.3.5.1
   ATP + deamido-NAD(+) + H2O + L-glutamine => AMP + diphosphate + H+ + L-glutamate + NAD  (cytoplasm)
   Genes: QNS1
   Evidence: PMID 12771147
   KEGG R00257; MetaNetX MNXR97678

8. purine-nucleoside phosphorylase, EC 2.4.2.1, 2.4.2.28, 3.2.2.3
   nicotinamide riboside + phosphate => alpha-D-ribose 1-phosphate(2-) + H+ + nicotinamide  (cytoplasm)
   Genes: PNP1
   Evidence: PMID 17482543
   KEGG R02294; MetaNetX MNXR103048

9. nicotinamidase, EC 3.5.1.19
   H2O + nicotinamide => ammonium + nicotinate  (cytoplasm)
   Genes: PNC1
   KEGG R01268; MetaNetX MNXR101977

10. NAPRtase, EC 6.3.4.21
   ATP + H+ + nicotinate + PRPP => ADP + diphosphate + nicotinic acid D-ribonucleotide + phosphate  (cytoplasm)
   Genes: NPT1
   KEGG R01724; MetaNetX MNXR101909

11. nicotinamide N-methyltransferase, EC 2.1.1.-
   nicotinamide + S-adenosyl-L-methionine => 1-methylnicotinamide + S-adenosyl-L-homocysteine  (cytoplasm)
   Genes: NNT1
   Evidence: PMID 12736687
   KEGG R01269; MetaNetX MNXR101981

Subsystem: Nicotinate and nicotinamide metabolism